Gut microbiome atlas model msp_0405: Starch and sucrose metabolism
Organism: Ruminococcus sp. CAG:403 (metagenomic species pangenome msp_0405)
13 reactions.
The model file names no subsystems; reactions are grouped by the subsystem or pathway that their identifiers have in BiGG, VMH, KEGG or MetaCyc, so a group may be only a fragment of its pathway.

- H2O + CELB => 2 beta-D-Glucose in the cytosol. beta-D-Glucoside glucohydrolase (EC 3.2.1.21), no gene assigned.
- H2O + CELB => 2 D-Glucose in the cytosol. 1,4-beta-D-Glucan glucohydrolase (EC 3.2.1.74, 3.2.1.21), no gene assigned.
- Phosphate + H+ + CELB <=> D-Glucose + Glucose-1-phosphate in the cytosol. Cellobiose:orthophosphate alpha-D-glucosyltransferase (EC 2.4.1.20), no gene assigned.
- Maltose + Amylotriose <=> D-Glucose + Maltotetraose in the cytosol. Amylomaltase (maltotriose) (EC 2.4.1.25), no gene assigned.
- Maltose + Maltotetraose <=> D-Glucose + Maltopentaose in the cytosol. Amylomaltase (maltotetraose) (EC 2.4.1.25), no gene assigned.
- Maltose + Maltopentaose <=> D-Glucose + Maltohexaose in the cytosol. Amylomaltase (maltopentaose) (EC 2.4.1.25), no gene assigned.
- ATP + Glucose-1-phosphate <=> PPi + ADPglucose in the cytosol. ATP:alpha-D-glucose-1-phosphate adenyltransferase (EC 2.7.7.27), no gene assigned.
- Phosphate + H+ + Starch <=> Glucose-1-phosphate + Amylose in the cytosol. 1,4-alpha-D-Glucan:orthophosphate alpha-D-glucosyltransferase (EC 2.4.1.1), no gene assigned.
- beta-D-Glucose 1-phosphate <=> beta-D-Glucose 6-phosphate in the cytosol. beta-D-Glucose 1-phosphate 1,6-phosphomutase (EC 5.4.2.6), no gene assigned.
- H2O + Cyclomaltodextrin => Maltodextrin in the cytosol. Cyclomaltodextrin dextrin-hydrolase (decyclizing) (EC 3.2.1.54), no gene assigned.
- H2O + D-Glucoside => D-Glucose + ROH in the cytosol. D-Glucoside glucohydrolase (EC 3.2.1.21), no gene assigned.
- Starch => 4 D-Glucose + Maltose in the cytosol. 1,4-alpha-D-Glucan maltohydrolase (EC 3.2.1.2), no gene assigned.
- H2O + Maltose => 2 D-Glucose in the cytosol. alpha-D-Glucoside glucohydrolase (EC 3.2.1.20), no gene assigned.